Tyrosine Biosynthesis (PW327404)

Organism: Yersinia pseudotuberculosis PB1/+
Category: Metabolic
Propagated by homology from PW000806

Summary:
Tyrosine is one of the amino acid used in protein synthesis. The tyrosine biosynthesis pathways is connected with the chorismate biosynthesis pathway. Chorismate biosynthesis produce the chorismate, which can further be converted to prephenate by T-protein. Combined with cofactor, NAD, prephenate has been further converted to 4-Hydroxyphenylpyruvic acid by T-protein with generated NADH and carbon dioxide. Tyrosine aminotransferase catalyzes 4-Hydroxyphenylpyruvic acid to tyrosine, and also converts glutamic acid to oxoglutaric acid. Tyrosine will be further catalyzed into various molecules such as 2-iminoacetate, p-Cresol, 5'Deoxyadenosine and L-Methionine; or it will be exported from cell via the lysine exporter.